# Cardiolipin Biosynthesis CL(18:2(9Z,12Z)/16:1(9Z)/22:5(4Z,7Z,10Z,13Z,16Z)/20:2(11Z,14Z)) (SMP0217175)

Organism: Homo sapiens
Category: Metabolic

## Summary
Cardiolipin (CL) is an important component of the inner mitochondrial membrane where it constitutes about 20% of the total lipid composition. It is essential for the optimal function of numerous enzymes that are involved in mitochondrial energy metabolism (Wikipedia). Cardiolipin biosynthesis occurs mainly in the mitochondria, but there also exists an alternative synthesis route for CDP-diacylglycerol that takes place in the endoplasmic reticulum. This second route may supplement this pathway. All membrane-localized enzymes are coloured dark green in the image. First, dihydroxyacetone phosphate (or glycerone phosphate) from glycolysis is used by the cytosolic enzyme glycerol-3-phosphate dehydrogenase [NAD(+)] to synthesize sn-glycerol 3-phosphate. Second, the mitochondrial outer membrane enzyme glycerol-3-phosphate acyltransferase esterifies an acyl-group to the sn-1 position of sn-glycerol 3-phosphate to form 1-acyl-sn-glycerol 3-phosphate (lysophosphatidic acid or LPA). Third, the enzyme 1-acyl-sn-glycerol-3-phosphate acyltransferase converts LPA into phosphatidic acid (PA or 1,2-diacyl-sn-glycerol 3-phosphate) by esterifying an acyl-group to the sn-2 position of the glycerol backbone. PA is then transferred to the inner mitochondrial membrane to continue cardiolipin synthesis. Fourth, magnesium-dependent phosphatidate cytidylyltransferase catalyzes the conversion of PA into CDP-diacylglycerol. Fifth, CDP-diacylglycerol--glycerol-3-phosphate 3-phosphatidyltransferase synthesizes phosphatidylglycerophosphate (PGP). Sixth, phosphatidylglycerophosphatase and protein-tyrosine phosphatase dephosphorylates PGP to form phosphatidylglycerol (PG). Last, cardiolipin synthase catalyzes the synthesis of cardiolipin by transferring a phosphatidyl group from a second CDP-diacylglycerol to PG. It requires a divalent metal cation cofactor.

## References
PMID 21173190, PMID 22409430, PMID 24549054, PMID 7772607, PMID 14702039, PMID 17974005